De Novo Triacylglycerol Biosynthesis TG(16:0/20:3(5Z,8Z,11Z)/18:4(6Z,9Z,12Z,15Z)) (SMP0151947)

Organism: Bos taurus
Category: Metabolite Pathway / Metabolic
Propagated by homology from SMP0017895

Summary
A triglyceride (TG, triacylglycerol, TAG, or triacylglyceride) is an ester derived from glycerol and three fatty acids. Triglycerides are the main constituents of body fat in humans and other animals, as well as vegetable fat. They are also present in the blood to enable the bidirectional transference of adipose fat and blood glucose from the liver, and are a major component of human skin oils. (Wikipedia) De novo biosynthesis of triglycerides is also known as the phosphatidic acid pathway, and it is mainly associated with the liver and adipose tissue. All membrane-localized enzymes are coloured dark green in the image. First, dihydroxyacetone phosphate (or glycerone phosphate) from glycolysis is used by the cytosolic enzyme glycerol-3-phosphate dehydrogenase [NAD(+)] to synthesize sn-glycerol 3-phosphate. Second, the mitochondrial outer membrane enzyme glycerol-3-phosphate acyltransferase esterifies an acyl-group to the sn-1 position of sn-glycerol 3-phosphate to form 1-acyl-sn-glycerol 3-phosphate (lysophosphatidic acid or LPA). The next three steps are localized to the endoplasmic reticulum membrane. The enzyme 1-acyl-sn-glycerol-3-phosphate acyltransferase converts LPA into phosphatidic acid (1,2-diacyl-sn-glycerol 3-phosphate) by esterifying an acyl-group to the sn-2 position of the glycerol backbone. Next, magnesium-dependent phosphatidate phosphatase catalyzes the conversion of phosphatidic acid into diacylglycerol. Last, the enzyme diacylglycerol O-acyltransferase synthesizes triacylglycerol from diacylglycerol and a fatty acyl-CoA.

Reactions among these elements
1. Dihydroxyacetone phosphate + NADH => Glycerol 3-phosphate + NAD; catalysed by Glycerol-3-phosphate dehydrogenase [NAD(+)], cytoplasmic (GPD1)
2. LysoPA(16:0/0:0) + Meadoyl-CoA => Coenzyme A + PA(16:0/20:3(5Z,8Z,11Z)); catalysed by 1-Acyl-sn-glycerol-3-phosphate acyltransferase (AGPAT1)
3. PA(16:0/20:3(5Z,8Z,11Z)) + Water => DG(16:0/20:3(5Z,8Z,11Z)/0:0) + Phosphate; catalysed by Phosphatidate phosphatase
4. DG(16:0/20:3(5Z,8Z,11Z)/0:0) + Stearidonoyl-CoA => TG(16:0/20:3(5Z,8Z,11Z)/18:4(6Z,9Z,12Z,15Z)) + Coenzyme A; catalysed by Diacylglycerol O-acyltransferase

Proteins
Glycerol-3-phosphate dehydrogenase [NAD(+)], cytoplasmic (GPD1, Q5EA88)

Metabolites
Coenzyme A; DG(16:0/20:3(5Z,8Z,11Z)/0:0); Dihydroxyacetone phosphate; Glycerol 3-phosphate; Hydrogen Ion; LysoPA(16:0/0:0); Meadoyl-CoA; NAD; NADH; PA(16:0/20:3(5Z,8Z,11Z)); Phosphate; Stearidonoyl-CoA; TG(16:0/20:3(5Z,8Z,11Z)/18:4(6Z,9Z,12Z,15Z)); Water

References
PMID 16305752, PMID 16276094, PMID 11860120, PMID 19393038, PMID 11827942, PMID 12077321